Base excision repair - Xylella fastidiosa subsp. sandyi Ann-1
KEGG pathway xfs03410
Organism: Xylella fastidiosa subsp. sandyi Ann-1 (Prokaryotes > Bacteria > other Gammaproteobacteria > Xylella)
Projected from a reference pathway through KEGG orthologs, so not all of it need apply to this organism.
Class: Genetic Information Processing > Replication and repair

[Genes]
* D934_11725: endonuclease III [K10773; EC 3.2.2.-, 4.2.99.18]
* D934_00445: uracil-DNA glycosylase [K03648; EC 3.2.2.27]
* D934_09500: DNA glycosylase [K03575; EC 3.2.2.31]
* D934_01215: 5-hydroxymethyluracil DNA glycosylase [K10563; EC 3.2.2.23, 4.2.99.18]
* D934_01680: 5-hydroxymethyluracil DNA glycosylase [K10563; EC 3.2.2.23, 4.2.99.18]
* D934_04105: DNA-3-methyladenine glycosylase [K01247; EC 3.2.2.21]
* D934_01630: catabolite repression control protein [K01142; EC 3.1.11.2]
* D934_09625: exodeoxyribonuclease III [K01142; EC 3.1.11.2]
* D934_03090: DNA polymerase I [K02335; EC 2.7.7.7]
* D934_03125: ssDNA exonuclease RecJ [K07462; EC 3.1.-.-]
* D934_13560: NAD-dependent DNA ligase LigA [K01972; EC 6.5.1.2]
